Cardiolipin Biosynthesis CL(22:5(4Z,7Z,10Z,13Z,16Z)/22:5(4Z,7Z,10Z,13Z,16Z)/22:6(4Z,7Z,10Z,13Z,16Z,19Z)/16:1(9Z)) (SMP0029988, PW030866)

Organism: Homo sapiens
Category: Metabolite Pathway / Metabolic

Summary
Cardiolipin (CL) is an important component of the inner mitochondrial membrane where it constitutes about 20% of the total lipid composition. It is essential for the optimal function of numerous enzymes that are involved in mitochondrial energy metabolism. (Wikipedia) Cardiolipin biosynthesis occurs mainly in the mitochondria, but there also exists an alternative synthesis route for CDP-diacylglycerol that takes place in the endoplasmic reticulum. This second route may supplement this pathway. All membrane-localized enzymes are coloured dark green in the image. First, dihydroxyacetone phosphate (or glycerone phosphate) from glycolysis is used by the cytosolic enzyme glycerol-3-phosphate dehydrogenase [NAD(+)] to synthesize sn-glycerol 3-phosphate. Second, the mitochondrial outer membrane enzyme glycerol-3-phosphate acyltransferase esterifies an acyl-group to the sn-1 position of sn-glycerol 3-phosphate to form 1-acyl-sn-glycerol 3-phosphate (lysophosphatidic acid or LPA). Third, the enzyme 1-acyl-sn-glycerol-3-phosphate acyltransferase converts LPA into phosphatidic acid (PA or 1,2-diacyl-sn-glycerol 3-phosphate) by esterifying an acyl-group to the sn-2 position of the glycerol backbone. PA is then transferred to the inner mitochondrial membrane to continue cardiolipin synthesis. Fourth, magnesium-dependent phosphatidate cytidylyltransferase catalyzes the conversion of PA into CDP-diacylglycerol. Fifth, CDP-diacylglycerol--glycerol-3-phosphate 3-phosphatidyltransferase synthesizes phosphatidylglycerophosphate (PGP). Sixth, phosphatidylglycerophosphatase and protein-tyrosine phosphatase dephosphorylates PGP to form phosphatidylglycerol (PG). Last, cardiolipin synthase catalyzes the synthesis of cardiolipin by transferring a phosphatidyl group from a second CDP-diacylglycerol to PG. It requires a divalent metal cation cofactor.

Proteins
Phosphatidate cytidylyltransferase 2 (CDS2, O95674); Cardiolipin synthase (CRLS1, Q9UJA2); CDP-diacylglycerol--glycerol-3-phosphate 3-phosphatidyltransferase, mitochondrial (PGS1, Q32NB8); Glycerol-3-phosphate acyltransferase 1, mitochondrial (GPAM, Q9HCL2); Glycerol-3-phosphate dehydrogenase [NAD(+)], cytoplasmic (GPD1, P21695); Phosphatidylglycerophosphatase and protein-tyrosine phosphatase 1 (PTPMT1, Q8WUK0); 1-acyl-sn-glycerol-3-phosphate acyltransferase epsilon (AGPAT5, Q9NUQ2)

Metabolites
CDP-DG(22:5(4Z,7Z,10Z,13Z,16Z)/22:5(4Z,7Z,10Z,13Z,16Z)); CDP-DG(22:6(4Z,7Z,10Z,13Z,16Z,19Z)/16:1(9Z)); CL(22:5(4Z,7Z,10Z,13Z,16Z)/22:5(4Z,7Z,10Z,13Z,16Z)/22:6(4Z,7Z,10Z,13Z,16Z,19Z)/16:1(9Z)); Coenzyme A; Cytidine monophosphate; Cytidine triphosphate; Dihydroxyacetone phosphate; Glycerol 3-phosphate; Hydrogen Ion; LPA(22:5(4Z,7Z,10Z,13Z,16Z)/0:0); NAD; NADH; Osbondoyl-CoA; PA(22:5(4Z,7Z,10Z,13Z,16Z)/22:5(4Z,7Z,10Z,13Z,16Z)); PG(22:5(4Z,7Z,10Z,13Z,16Z)/22:5(4Z,7Z,10Z,13Z,16Z)); PGP(22:5(4Z,7Z,10Z,13Z,16Z)/22:5(4Z,7Z,10Z,13Z,16Z)); Phosphate; Pyrophosphate; Water

Reactions and transport
1. NADH + Dihydroxyacetone phosphate + Hydrogen Ion => NAD + Glycerol 3-phosphate; enzyme: Glycerol-3-phosphate dehydrogenase [NAD(+)], cytoplasmic (GPD1)
2. Osbondoyl-CoA + Glycerol 3-phosphate => Coenzyme A + LPA(22:5(4Z,7Z,10Z,13Z,16Z)/0:0); enzyme: Glycerol-3-phosphate acyltransferase 1, mitochondrial (GPAM)
3. Osbondoyl-CoA + LPA(22:5(4Z,7Z,10Z,13Z,16Z)/0:0) => Coenzyme A + PA(22:5(4Z,7Z,10Z,13Z,16Z)/22:5(4Z,7Z,10Z,13Z,16Z)); enzyme: 1-acyl-sn-glycerol-3-phosphate acyltransferase epsilon (AGPAT5)
4. Cytidine triphosphate + PA(22:5(4Z,7Z,10Z,13Z,16Z)/22:5(4Z,7Z,10Z,13Z,16Z)) => CDP-DG(22:5(4Z,7Z,10Z,13Z,16Z)/22:5(4Z,7Z,10Z,13Z,16Z)) + Pyrophosphate; enzyme: Phosphatidate cytidylyltransferase 2 (CDS2); EC 2.7.7.41
5. CDP-DG(22:5(4Z,7Z,10Z,13Z,16Z)/22:5(4Z,7Z,10Z,13Z,16Z)) + Glycerol 3-phosphate => Cytidine monophosphate + PGP(22:5(4Z,7Z,10Z,13Z,16Z)/22:5(4Z,7Z,10Z,13Z,16Z)); enzyme: CDP-diacylglycerol--glycerol-3-phosphate 3-phosphatidyltransferase, mitochondrial (PGS1); EC 2.7.8.5
6. Water + PGP(22:5(4Z,7Z,10Z,13Z,16Z)/22:5(4Z,7Z,10Z,13Z,16Z)) => Phosphate + PG(22:5(4Z,7Z,10Z,13Z,16Z)/22:5(4Z,7Z,10Z,13Z,16Z)); enzyme: Phosphatidylglycerophosphatase and protein-tyrosine phosphatase 1 (PTPMT1)
7. PG(22:5(4Z,7Z,10Z,13Z,16Z)/22:5(4Z,7Z,10Z,13Z,16Z)) + CDP-DG(22:6(4Z,7Z,10Z,13Z,16Z,19Z)/16:1(9Z)) => Cytidine monophosphate + CL(22:5(4Z,7Z,10Z,13Z,16Z)/22:5(4Z,7Z,10Z,13Z,16Z)/22:6(4Z,7Z,10Z,13Z,16Z,19Z)/16:1(9Z)); enzyme: Cardiolipin synthase (CRLS1)

Linked pathways
Glycolysis via Dihydroxyacetone phosphate

References
PMID 16678169, PMID 21173190, PMID 22409430, PMID 18238778, PMID 16460752, PMID 24549054, PMID 7772607, PMID 14702039, PMID 17974005